One subsystem of model_modified (SysBioChalmers/EnzymeConstrained_humanModels), a genome-scale metabolic model of Homo sapiens: 66 reactions and 38 genes.

1. HMR_6992, EC 1.14.14.1
   benzo[a]pyrene + H+ + NADPH + O2 => benzo[a]pyrene-9,10-oxide + H2O + NADP+  (cytosol)
   Genes: CYP1B1 or CYP1A1 or CYP3A7-CYP3A51P

2. HMR_6997
   benzo[a]pyrene-9,10-oxide => 9-hydroxybenzo[a]pyrene  (cytosol)

3. HMR_7000, EC 1.14.14.1
   9-hydroxybenzo[a]pyrene + H+ + NADPH + O2 => 9-hydroxybenzo[a]pyrene-4,5-oxide + H2O + NADP+  (cytosol)
   Genes: CYP1B1 or CYP1A1 or CYP3A7-CYP3A51P

4. HMR_6993, EC 1.14.14.1
   benzo[a]pyrene + H+ + NADPH + O2 => benzo[a]pyrene-7,8-oxide + H2O + NADP+  (cytosol)
   Genes: CYP1B1 or CYP1A1 or CYP3A7-CYP3A51P

5. HMR_6996, EC 3.3.2.9
   benzo[a]pyrene-7,8-oxide + H2O <=> benzo[a]pyrene-7,8-diol  (cytosol)
   Genes: EPHX1

6. HMR_6998, EC 2.5.1.18
   benzo[a]pyrene-7,8-diol + GSH + H+ => 7,8-dihydro-7-hydroxy-8-S-glutathionyl-benzo[a]pyrene + H2O  (cytosol)
   Genes: MGST1 or GSTP1 or MGST2 or GSTT2 or GSTM1 or GSTM3 or MGST3 or GSTO1 or GSTM4 or GSTA4 or GSTK1 or GSTM2

7. HMR_6999, EC 1.14.14.1
   benzo[a]pyrene-7,8-diol + H+ + NADPH + O2 => benzo[a]pyrene-7,8-dihydrodiol-9,10-oxide + H2O + NADP+  (cytosol)
   Genes: CYP1B1 or CYP1A1 or CYP3A7-CYP3A51P

8. HMR_6994, EC 1.14.14.1
   benzo[a]pyrene + H+ + NADPH + O2 => benzo[a]pyrene-4,5-oxide + H2O + NADP+  (cytosol)
   Genes: CYP1B1 or CYP1A1 or CYP3A7-CYP3A51P

9. HMR_6995, EC 2.5.1.18
   4,5-dihydro-4-hydroxy-5-S-glutathionyl-benzo[a]pyrene <=> benzo[a]pyrene-4,5-oxide + GSH + H+  (cytosol)
   Genes: MGST1 or GSTP1 or MGST2 or GSTT2 or GSTM1 or GSTM3 or MGST3 or GSTO1 or GSTM4 or GSTA4 or GSTK1 or GSTM2

10. HMR_7003, EC 2.5.1.18
   (1R,2S)-naphthalene 1,2-oxide + GSH => (1R)-hydroxy-(2R)-glutathionyl-1,2-dihydronaphthalene + H+  (cytosol)
   Genes: MGST1 or GSTP1 or MGST2 or GSTT2 or GSTM1 or GSTM3 or MGST3 or GSTO1 or GSTM4 or GSTA4 or GSTK1 or GSTM2

11. HMR_7013, EC 2.5.1.18
   (1S,2R)-naphthalene 1,2-oxide + GSH => (1S)-hydroxy-(2S)-glutathionyl-1,2-dihydronaphthalene + H+  (cytosol)
   Genes: MGST1 or GSTP1 or MGST2 or GSTT2 or GSTM1 or GSTM3 or MGST3 or GSTO1 or GSTM4 or GSTA4 or GSTK1 or GSTM2

12. HMR_7022, EC 2.5.1.18
   aflatoxin B1-exo-8,9-epoxide + GSH + H+ => aflatoxin B1-exo-8,9-epoxide-GSH  (cytosol)
   Genes: MGST1 or GSTP1 or MGST2 or GSTT2 or GSTM1 or GSTM3 or MGST3 or GSTO1 or GSTM4 or GSTA4 or GSTK1 or GSTM2

13. HMR_7029, EC 2.5.1.18
   GSH + trichloroethene => hydrochloride + S-(1,2-dichlorovinyl)glutathione  (cytosol)
   Genes: MGST1 or GSTP1 or MGST2 or GSTT2 or GSTM1 or GSTM3 or MGST3 or GSTO1 or GSTM4 or GSTA4 or GSTK1 or GSTM2

14. HMR_7041, EC 2.5.1.18
   bromobenzene-3,4-oxide + GSH + H+ => 3,4-dihydro-3-hydroxy-4-S-glutathionyl bromobenzene  (cytosol)
   Genes: MGST1 or GSTP1 or MGST2 or GSTT2 or GSTM1 or GSTM3 or MGST3 or GSTO1 or GSTM4 or GSTA4 or GSTK1 or GSTM2

15. HMR_7050, EC 2.5.1.18
   bromobenzene-2,3-oxide + GSH + H+ => 2,3-dihydro-2-S-glutathionyl-3-hydroxy bromobenzene  (cytosol)
   Genes: MGST1 or GSTP1 or MGST2 or GSTT2 or GSTM1 or GSTM3 or MGST3 or GSTO1 or GSTM4 or GSTA4 or GSTK1 or GSTM2

16. HMR_7079, EC 2.5.1.18
   1-nitronaphthalene-5,6-oxide + GSH + H+ => 1-nitro-5-hydroxy-6-glutathionyl-5,6-dihydronaphthalene  (cytosol)
   Genes: MGST1 or GSTP1 or MGST2 or GSTT2 or GSTM1 or GSTM3 or MGST3 or GSTO1 or GSTM4 or GSTA4 or GSTK1 or GSTM2

17. HMR_7080, EC 2.5.1.18
   1-nitronaphthalene-5,6-oxide + GSH + H+ => 1-nitro-5-glutathionyl-6-hydroxy-5,6-dihydronaphthalene  (cytosol)
   Genes: MGST1 or GSTP1 or MGST2 or GSTT2 or GSTM1 or GSTM3 or MGST3 or GSTO1 or GSTM4 or GSTA4 or GSTK1 or GSTM2

18. HMR_7083, EC 2.5.1.18
   1-nitronaphthalene-7,8-oxide + GSH + H+ => 1-nitro-7-hydroxy-8-glutathionyl-7,8-dihydronaphthalene  (cytosol)
   Genes: MGST1 or GSTP1 or MGST2 or GSTT2 or GSTM1 or GSTM3 or MGST3 or GSTO1 or GSTM4 or GSTA4 or GSTK1 or GSTM2

19. HMR_7084, EC 2.5.1.18
   1-nitronaphthalene-7,8-oxide + GSH + H+ => 1-nitro-7-glutathionyl-8-hydroxy-7,8-dihydronaphthalene  (cytosol)
   Genes: MGST1 or GSTP1 or MGST2 or GSTT2 or GSTM1 or GSTM3 or MGST3 or GSTO1 or GSTM4 or GSTA4 or GSTK1 or GSTM2

20. HMR_7089, EC 2.5.1.18
   2,2-dichloroacetaldehyde + GSH + H+ => S-(2,2-dichloro-1-hydroxy)ethyl glutathione  (cytosol)
   Genes: MGST1 or GSTP1 or MGST2 or GSTT2 or GSTM1 or GSTM3 or MGST3 or GSTO1 or GSTM4 or GSTA4 or GSTK1 or GSTM2

21. HMR_7100, EC 2.5.1.18
   2-bromoacetaldehyde + GSH => 2 H+ + hydrobromic acid + S-(formylmethyl)glutathione  (cytosol)
   Genes: MGST1 or GSTP1 or MGST2 or GSTT2 or GSTM1 or GSTM3 or MGST3 or GSTO1 or GSTM4 or GSTA4 or GSTK1 or GSTM2

22. HMR_7103
   1,2-dibromoethane + GSH + H+ => glutathione episulfonium ion + 2 hydrobromic acid  (cytosol)
   Genes: MGST1 or GSTP1 or MGST2 or GSTT2 or GSTT2B or GSTM1 or GSTM3 or MGST3 or GSTO1 or GSTM4 or GSTA4 or GSTK1 or GSTM2

23. HMR_7001, EC 1.14.14.1
   H+ + NADPH + naphthalene + O2 => (1R,2S)-naphthalene 1,2-oxide + H2O + NADP+  (cytosol)
   Genes: CYP1B1 or CYP1A1 or CYP3A7-CYP3A51P

24. HMR_7004, EC 3.3.2.9
   (1R,2S)-naphthalene 1,2-oxide + H2O => 1,2-dihydronaphthalene-1,2-diol  (cytosol)
   Genes: EPHX1

25. HMR_7005, EC 1.3.1.20
   1,2-dihydronaphthalene-1,2-diol + NADP+ => H+ + NADPH + naphthalene-1,2-diol  (cytosol)
   Genes: AKR1C2 or AKR1C1 or AKR1C3

26. HMR_7002, EC 1.14.14.1
   H+ + NADPH + naphthalene + O2 => (1S,2R)-naphthalene 1,2-oxide + H2O + NADP+  (cytosol)
   Genes: CYP1B1 or CYP1A1 or CYP3A7-CYP3A51P

27. HMR_7014, EC 3.3.2.9
   (1S,2R)-naphthalene 1,2-oxide + H2O => 1,2-dihydronaphthalene-1,2-diol  (cytosol)
   Genes: EPHX1

28. HMR_7017, EC 1.14.14.1
   aflatoxin B1 + H+ + NADPH + O2 => aflatoxin Q1 + H2O + NADP+  (cytosol)
   Genes: CYP1B1 or CYP1A1

29. HMR_7019, EC 1.14.14.1
   aflatoxin M1 + H+ + NADPH + O2 <=> aflatoxin M1-8,9-epoxide + H2O + NADP+  (cytosol)
   Genes: CYP1B1 or CYP1A1

30. HMR_7021, EC 1.14.14.1
   aflatoxin B1 + H+ + NADPH + O2 => aflatoxin B1-exo-8,9-epoxide + H2O + NADP+  (cytosol)
   Genes: CYP1B1 or CYP1A1 or CYP3A7-CYP3A51P

31. HMR_7023, EC 3.3.2.9
   aflatoxin B1-exo-8,9-epoxide + H2O => aflatoxin B1 diol  (cytosol)
   Genes: EPHX1

32. HMR_7024
   aflatoxin B1 diol => aflatoxin B1 dialdehyde  (cytosol)

33. HMR_7025, EC 1.1.1.11
   aflatoxin B1 dialdehyde => 1,2,3,4-tetrahydro-alpha,7-dihydroxy-beta-(hydroxymethyl)-9-methoxy-3,4-dioxocyclopenta[c][1]benzopyran-6-propanal  (cytosol)
   Genes: AKR7A2

34. HMR_7026, EC 1.1.1.11
   1,2,3,4-tetrahydro-alpha,7-dihydroxy-beta-(hydroxymethyl)-9-methoxy-3,4-dioxocyclopenta[c][1]benzopyran-6-propanal => 6-[2,3-dihydroxy-1-(hydroxymethyl)propyl]-1,2-dihydro-7-hydroxy-9-methoxy-cyclopenta[c][1]benzopyran-3,4-dione  (cytosol)
   Genes: AKR7A2

35. HMR_7027, EC 1.1.1.11
   aflatoxin B1 dialdehyde => alpha-(1,2-dihydroxyethyl)-1,2,3,4-tetrahydro-7-hydroxy-9-methoxy-3,4-dioxocyclopenta[c][1]benzopyran-6-acetaldehyde  (cytosol)
   Genes: AKR7A2

36. HMR_7028, EC 1.1.1.11
   alpha-(1,2-dihydroxyethyl)-1,2,3,4-tetrahydro-7-hydroxy-9-methoxy-3,4-dioxocyclopenta[c][1]benzopyran-6-acetaldehyde => 6-[2,3-dihydroxy-1-(hydroxymethyl)propyl]-1,2-dihydro-7-hydroxy-9-methoxy-cyclopenta[c][1]benzopyran-3,4-dione  (cytosol)
   Genes: AKR7A2

37. HMR_7030, EC 1.14.14.1
   H+ + NADPH + O2 + trichloroethene => H2O + NADP+ + TAG epoxide  (cytosol)
   Genes: CYP1B1 or CYP1A1 or CYP3A7-CYP3A51P

38. HMR_7033, EC 1.14.14.1
   H+ + NADPH + O2 + trichloroethene => chloral + H2O + NADP+  (cytosol)
   Genes: CYP1B1 or CYP1A1 or CYP3A7-CYP3A51P

39. HMR_7034
   chloral + H2O => chloral hydrate  (cytosol)

40. HMR_7035, EC 1.2.1.5
   chloral hydrate + NAD+ => 2 H+ + NADH + trichloroacetate  (cytosol)
   Genes: ALDH3B1 or ALDH3A1 or ALDH1A3

41. HMR_7038, EC 1.1.1.1
   chloral hydrate + H+ + NADH => H2O + NAD+ + trichloroethanol  (cytosol)
   Genes: ADH5

42. HMR_7036, EC 1.14.14.1
   H+ + 2 NADPH + 2 O2 + trichloroethanol => 3 H2O + 2 NADP+ + trichloroacetate  (cytosol)
   Genes: CYP1B1 or CYP1A1 or CYP3A7-CYP3A51P

43. HMR_7040, EC 1.14.14.1
   bromobenzene + H+ + NADPH + O2 => bromobenzene-3,4-oxide + H2O + NADP+  (cytosol)
   Genes: CYP1B1 or CYP1A1 or CYP3A7-CYP3A51P

44. HMR_7042, EC 3.3.2.9
   bromobenzene-3,4-oxide + H2O => bromobenzene-3,4-dihydrodiol  (cytosol)
   Genes: EPHX1

45. HMR_7043
   bromobenzene-3,4-oxide => 4-bromophenol  (cytosol)

46. HMR_7044, EC 1.14.14.1
   4-bromophenol + H+ + NADPH + O2 => 4-bromophenol-2,3-epoxide + H2O + NADP+  (cytosol)
   Genes: CYP2E1

47. HMR_7048, EC 1.14.14.1
   bromobenzene + H+ + NADPH + O2 <=> bromobenzene-2,3-oxide + H2O + NADP+  (cytosol)
   Genes: CYP1B1 or CYP1A1 or CYP3A7-CYP3A51P

48. HMR_7052, EC 1.14.14.1
   7,12-dimethylbenz[a]anthracene + H+ + NADPH + O2 => 1a,11b-dihydro-4,9-dimethylbenz[a]anthra[3,4-b]oxirene + H2O + NADP+  (cytosol)
   Genes: CYP1B1

49. HMR_7055, EC 3.3.2.9
   1a,11b-dihydro-4,9-dimethylbenz[a]anthra[3,4-b]oxirene + H2O => trans-3,4-dihydro-3,4-dihydroxy-7,12-dimethylbenz[a]anthracene  (cytosol)
   Genes: EPHX1

50. HMR_7056, EC 1.14.14.1
   H+ + NADPH + O2 + trans-3,4-dihydro-3,4-dihydroxy-7,12-dimethylbenz[a]anthracene => (1aalpha,2beta,3alpha,11calpha)-1a,2,3,11c-tetrahydro-6,11-dimethylbenzo[6,7]phenanthro[3,4-b]oxirene-2,3-diol + H2O + NADP+  (cytosol)
   Genes: CYP1B1 or CYP1A1 or CYP3A7-CYP3A51P

51. HMR_7053, EC 1.14.14.1
   7,12-dimethylbenz[a]anthracene + H+ + NADPH + O2 => 7-hydroxymethyl-12-methylbenz[a]anthracene + H2O + NADP+  (cytosol)
   Genes: CYP1B1 or CYP1A1

52. HMR_7054, EC 1.14.14.1
   7,12-dimethylbenz[a]anthracene + H+ + NADPH + O2 => 7,12-dimethylbenz[a]anthracene 5,6-oxide + H2O + NADP+  (cytosol)
   Genes: CYP1B1 or CYP1A1 or CYP3A7-CYP3A51P

53. HMR_7058, EC 3.3.2.9
   7,12-dimethylbenz[a]anthracene 5,6-oxide + H2O => trans-5,6-dihydro-5,6-dihydroxy-7,12-dimethylbenz[a]anthracene  (cytosol)
   Genes: EPHX1

54. HMR_7059, EC 1.1.1.146, 1.1.1.184, 1.3.1.20
   4-(n-nitrosomethylamino)-1-(3-pyridyl)-1-butanone + H+ + NADPH => 4-(methylnitrosamino)-1-(3-pyridyl)-1-butanol + NADP+  (cytosol)
   Genes: AKR1C2 or CBR1 or CBR3 or AKR1C1 or AKR1C3

55. HMR_7060, EC 1.14.14.1
   4-(n-nitrosomethylamino)-1-(3-pyridyl)-1-butanone + H+ + NADPH + O2 => 4-[(hydroxymethyl)nitrosoamino]-1-(3-pyridinyl)-1-butanone + H2O + NADP+  (cytosol)
   Genes: CYP1B1 or CYP1A1 or CYP3A7-CYP3A51P

56. HMR_7061, EC 1.14.14.1
   4-(n-nitrosomethylamino)-1-(3-pyridyl)-1-butanone + H+ + NADPH + O2 => 4-hydroxy-4-(methylnitrosoamino)-1-(3-pyridinyl)-1-butanone + H2O + NADP+  (cytosol)
   Genes: CYP2E1

57. HMR_7078, EC 1.14.14.1
   1-nitronaphthalene + 2 H+ + NADPH + O2 => 1-nitronaphthalene-5,6-oxide + H2O + NADP+  (cytosol)
   Genes: CYP1B1 or CYP1A1 or CYP3A7-CYP3A51P

58. HMR_7081, EC 3.3.2.9
   1-nitronaphthalene-5,6-oxide + H2O => 1-nitro-5,6-dihydroxy-dihydronaphthalene  (cytosol)
   Genes: EPHX1

59. HMR_7082, EC 1.14.14.1
   1-nitronaphthalene + 2 H+ + NADPH + O2 => 1-nitronaphthalene-7,8-oxide + H2O + NADP+  (cytosol)
   Genes: CYP1B1 or CYP1A1 or CYP3A7-CYP3A51P

60. HMR_7088, EC 1.14.14.1
   1,1-dichloroethylene + H+ + NADPH + O2 => 2,2-dichloroacetaldehyde + H2O + NADP+  (cytosol)
   Genes: CYP1B1 or CYP1A1 or CYP3A7-CYP3A51P

61. HMR_7099, EC 1.14.14.1
   1,2-dibromoethane + NADPH + O2 => 2-bromoacetaldehyde + H2O + hydrobromic acid + NADP+  (cytosol)
   Genes: CYP2E1

62. HMR_7688, EC 2.8.2.1
   PAPS + PNP => 4-nitrophenyl-sulfate + H+ + PAP  (cytosol)
   Genes: SULT1A1 or SULT1A4 or SULT1A3

63. HMR_8034, EC 1.14.13.-
   H+ + NADPH + O2 + PNP => 4-nitrocatechol + H2O + NADP+  (cytosol)
   Genes: CYP2E1

64. HMR_6535, EC 1.11.1.7
   H2O + hypochlorite <=> chloride + H+ + H2O2  (cytosol)
   Genes: PRDX6 or PXDN
   Evidence: PMID 10753880

65. HMR_6536, EC 1.11.1.7
   H+ + hypochlorite + nitrite <=> H2O + nitryl-chloride  (cytosol)
   Genes: PRDX6 or PXDN
   Evidence: PMID 9450756

66. HMR_9569, EC 3.1.3.1, 3.1.3.2, 3.1.3.41
   4-nitrophenyl-phosphate + H2O => Pi + PNP  (extracellular)
   Genes: ALDH3B1 or ACP2 or ACP1 or PXYLP1 or ACP6 or ALPP or ALDH1A3
   Evidence: PMID 11797369, 1730777, 388794

Genes: CYP1B1, CYP1A1, CYP3A7-CYP3A51P, MGST1, GSTP1, MGST2, GSTT2, GSTM1, GSTM3, MGST3, GSTO1, GSTM4, GSTA4, GSTK1, GSTM2, EPHX1, AKR1C2, AKR1C1, AKR1C3, AKR7A2, ALDH3B1, ALDH3A1, ALDH1A3, ADH5, CYP2E1, CBR1, CBR3, GSTT2B, SULT1A1, SULT1A4, SULT1A3, PRDX6, PXDN, ACP2, ACP1, PXYLP1, ACP6, ALPP

Subsystem: Metabolism of xenobiotics by cytochrome P450